Cardiolipin Biosynthesis CL(a-13:0/i-20:0/i-20:0/22:0) (PW555227)

Organism: Mus musculus
Category: Metabolic
Propagated by homology from PW499144

Description:
Cardiolipin (CL) is an important component of the inner mitochondrial membrane where it constitutes about 20% of the total lipid composition. It is essential for the optimal function of numerous enzymes that are involved in mitochondrial energy metabolism (Wikipedia). Cardiolipin biosynthesis occurs mainly in the mitochondria, but there also exists an alternative synthesis route for CDP-diacylglycerol that takes place in the endoplasmic reticulum. This second route may supplement this pathway. All membrane-localized enzymes are coloured dark green in the image. First, dihydroxyacetone phosphate (or glycerone phosphate) from glycolysis is used by the cytosolic enzyme glycerol-3-phosphate dehydrogenase [NAD(+)] to synthesize sn-glycerol 3-phosphate. Second, the mitochondrial outer membrane enzyme glycerol-3-phosphate acyltransferase esterifies an acyl-group to the sn-1 position of sn-glycerol 3-phosphate to form 1-acyl-sn-glycerol 3-phosphate (lysophosphatidic acid or LPA). Third, the enzyme 1-acyl-sn-glycerol-3-phosphate acyltransferase converts LPA into phosphatidic acid (PA or 1,2-diacyl-sn-glycerol 3-phosphate) by esterifying an acyl-group to the sn-2 position of the glycerol backbone. PA is then transferred to the inner mitochondrial membrane to continue cardiolipin synthesis. Fourth, magnesium-dependent phosphatidate cytidylyltransferase catalyzes the conversion of PA into CDP-diacylglycerol. Fifth, CDP-diacylglycerol--glycerol-3-phosphate 3-phosphatidyltransferase synthesizes phosphatidylglycerophosphate (PGP). Sixth, phosphatidylglycerophosphatase and protein-tyrosine phosphatase dephosphorylates PGP to form phosphatidylglycerol (PG). Last, cardiolipin synthase catalyzes the synthesis of cardiolipin by transferring a phosphatidyl group from a second CDP-diacylglycerol to PG. It requires a divalent metal cation cofactor.

Proteins:
Glycerol-3-phosphate dehydrogenase [NAD(+)], cytoplasmic (Gpd1, P13707); Glycerol-3-phosphate dehydrogenase [NAD(+)], cytoplasmic (Gpd1, Q5DTS5); 1-Acyl-sn-glycerol-3-phosphate acyltransferase epsilon (Agpat5, Q9D1E8); 1-acyl-sn-glycerol-3-phosphate acyltransferase epsilon (Agpat5, Q8CGN6); Phosphatidate cytidylyltransferase 2 (Cds2, Q99L43); Phosphatidate cytidylyltransferase 2 (Cds2, Q6NSU1); CDP-diacylglycerol--glycerol-3-phosphate 3-phosphatidyltransferase, mitochondrial (Pgs1, Q8BHF7); CDP-diacylglycerol--glycerol-3-phosphate 3-phosphatidyltransferase, mitochondrial (Pgs1, Q8R4R7); Phosphatidylglycerophosphatase and protein-tyrosine phosphatase 1 (Ptpmt1, Q66GT5); Phosphatidylglycerophosphatase and protein-tyrosine phosphatase 1 (Ptpmt1, Q9D622); Glycerol-3-phosphate acyltransferase; Cardiolipin synthase

Genes in the diagram:
Gpam, Crls1

Metabolites:
Anteisotridecanoyl-CoA; CDP-DG(a-13:0/i-20:0); Coenzyme A; Cytidine monophosphate; Cytidine triphosphate; Dihydroxyacetone phosphate; Glycerol 3-phosphate; Hydrogen Ion; Isoeicosanoyl-CoA; LysoPA(a-13:0/0:0); NAD; NADH; PA(a-13:0/i-20:0); PG(16:0/16:0); PGP(a-13:0/i-20:0); Phosphate; Pyrophosphate; Water

Reactions among these elements:
1. Dihydroxyacetone phosphate + NADH => Glycerol 3-phosphate + NAD; catalysed by Glycerol-3-phosphate dehydrogenase [NAD(+)], cytoplasmic (Gpd1)
2. Anteisotridecanoyl-CoA + Glycerol 3-phosphate => Coenzyme A + LysoPA(a-13:0/0:0); catalysed by Glycerol-3-phosphate acyltransferase
3. LysoPA(a-13:0/0:0) + Isoeicosanoyl-CoA => PA(a-13:0/i-20:0) + Coenzyme A; catalysed by 1-Acyl-sn-glycerol-3-phosphate acyltransferase epsilon
4. Cytidine triphosphate + PA(a-13:0/i-20:0) => Pyrophosphate + CDP-DG(a-13:0/i-20:0); catalysed by Phosphatidate cytidylyltransferase 2
5. CDP-DG(a-13:0/i-20:0) + Glycerol 3-phosphate => PGP(a-13:0/i-20:0) + Cytidine monophosphate; catalysed by CDP-diacylglycerol--glycerol-3-phosphate 3-phosphatidyltransferase, mitochondrial